Reactions with no subsystem in Escherichia coli (genome 562.16323) (part 4 of 4)
Subsystem of BiGGr 562_16323, a genome-scale metabolic model of Escherichia coli (genome 562.16323). It holds 579 reactions and 252 genes.

- 1-octadec-11-enoyl-sn-glycerol 3-phosphate + H2O → sn-glycerol 3-phosphate(2-) + hydron + oleate in the periplasm. Lysophospholipase L1 (2-acylglycerophosphotidate, n-C18:1) (periplasm), encoded by BPCIENNM_03861.
- H2O + 1,2-dioctadec-11-enoyl-sn-glycerol 3-phosphate → 1,2-di-[(11Z)-octadecenoyl]glycerol + phosphate in the periplasm. Phosphatidate phosphatase (periplasmic, n-C18:1), encoded by BPCIENNM_02915.
- H2O + Phosphatidylglycerol (dioctadec-11-enoyl, n-C18:1) → 2-Acyl-sn-glycero-3-phosphoglycerol (n-C18:1) + hydron + oleate in the periplasm. Phospholipase A1 (phosphatidylglycerol, n-C18:1) (periplasm), encoded by BPCIENNM_00194.
- H2O + Phosphatidylglycerol (dioctadec-11-enoyl, n-C18:1) → 1-Acyl-sn-glycero-3-phosphoglycerol (n-C18:1) + hydron + oleate in the periplasm. Phospholipase A2 (phosphatidylglycerol, n-C18:1) (periplasm), encoded by BPCIENNM_00194.
- 1-Acyl-sn-glycero-3-phosphoglycerol (n-C18:1) + H2O → sn-glycero-3-phosphoglycerol(1-) + hydron + oleate in the periplasm. Lysophospholipase L1 (2-acylglycerophosphoglycerol, n-C18:1) (periplasm), encoded by BPCIENNM_03861.
- 2 Phosphatidylglycerol (didodecanoyl, n-C12:0) ⇌ Cardiolipin (tetradodecanoyl, n-C12:0) + glycerol in the periplasm. Cardiolipin synthase (periplasmic, n-C12:0), encoded by BPCIENNM_03548 or BPCIENNM_03001.
- Cardiolipin (tetradodecanoyl, n-C12:0) + H2O → hydron + 1,2-didodecanoyl-sn-glycerol 3-phosphate + Phosphatidylglycerol (didodecanoyl, n-C12:0) in the periplasm. Cardiolipin hydrolase (periplasm, n-C12:0), no gene assigned.
- H2O + 1,2-didodecanoyl-sn-glycerol 3-phosphate → 1,2-dilauroyl-sn-glycerol + phosphate in the periplasm. Phosphatidate phosphatase (periplasmic, n-C12:0), encoded by BPCIENNM_02915.
- H2O + 1,2-didodecanoyl-sn-glycerol 3-phosphate → 1-lauroyl-sn-glycerol 3-phosphate(2-) + dodecanoate + hydron in the periplasm. Phospholipase A2 (phosphatidate, n-C12:0) (periplasm), encoded by BPCIENNM_00194.
- H2O + 1,2-didodecanoyl-sn-glycerol 3-phosphate → 2-dodecanoyl-sn-glycerol 3-phosphate + dodecanoate in the periplasm. Phospholipase A1 (phosphatidate, n-C12:0) (periplasm), encoded by BPCIENNM_00194.
- H2O + Phosphatidylglycerol (didodecanoyl, n-C12:0) → 2-Acyl-sn-glycero-3-phosphoglycerol (n-C12:0) + dodecanoate + hydron in the periplasm. Phospholipase A1 (phosphatidylglycerol, n-C12:0) (periplasm), encoded by BPCIENNM_00194.
- H2O + Phosphatidylglycerol (didodecanoyl, n-C12:0) → 1-Acyl-sn-glycero-3-phosphoglycerol (n-C12:0) + dodecanoate + hydron in the periplasm. Phospholipase A2 (phosphatidylglycerol, n-C12:0) (periplasm), encoded by BPCIENNM_00194.
- 1-Acyl-sn-glycero-3-phosphoglycerol (n-C12:0) + H2O → dodecanoate + sn-glycero-3-phosphoglycerol(1-) + hydron in the periplasm. Lysophospholipase L1 (2-acylglycerophosphoglycerol, n-C12:0) (periplasm), encoded by BPCIENNM_03861.
- 2 Phosphatidylglycerol (dihexadecanoyl, n-C16:0) ⇌ Cardiolipin (tetrahexadecanoyl, n-C16:0) + glycerol in the periplasm. Cardiolipin synthase (periplasmic, n-C16:0), encoded by BPCIENNM_03548 or BPCIENNM_03001.
- Cardiolipin (tetrahexadecanoyl, n-C16:0) + H2O → hydron + 1,2-dihexadecanoyl-sn-glycerol-3-phosphate(2-) + Phosphatidylglycerol (dihexadecanoyl, n-C16:0) in the periplasm. Cardiolipin hydrolase (periplasm, n-C16:0), no gene assigned.
- Applipoprotein + Phosphatidylglycerol (dihexadecanoyl, n-C16:0) → 2-Acyl-sn-glycero-3-phosphoglycerol (n-C16:0) + Lipoprotein in the periplasm. Apolipoprotein N-acyltransferase (phosphatidylglycerol, periplasm), encoded by BPCIENNM_02485 and BPCIENNM_03675.
- H2O + Phosphatidylglycerol (dihexadecanoyl, n-C16:0) → 1-hexadecanoyl-sn-glycero-3-phospho-(1'-sn-glycerol)(1-) + hydron + hexadecanoate in the periplasm. Phospholipase A2 (phosphatidylglycerol, n-C16:0) (periplasm), encoded by BPCIENNM_00194.
- H2O + Phosphatidylglycerol (dihexadecanoyl, n-C16:0) → 2-Acyl-sn-glycero-3-phosphoglycerol (n-C16:0) + hydron + hexadecanoate in the periplasm. Phospholipase A1 (phosphatidylglycerol, n-C16:0) (periplasm), encoded by BPCIENNM_00194.
- H2O + 1,2-dihexadecanoyl-sn-glycerol-3-phosphate(2-) → 2-hexadecanoyl-sn-glycerol 3-phosphate + hexadecanoate in the periplasm. Phospholipase A1 (phosphatidate, n-C16:0) (periplasm), encoded by BPCIENNM_00194.
- 2 Phosphatidylglycerol (dihexadec-9-enoyl, n-C16:1) ⇌ Cardiolipin (tetrahexadec-9-enoyl, n-C16:1) + glycerol in the periplasm. Cardiolipin synthase (periplasmic, n-C16:1), encoded by BPCIENNM_03001 or BPCIENNM_03548.
- Cardiolipin (tetrahexadec-9-enoyl, n-C16:1) + H2O → hydron + 1,2-dihexadec-9-enoyl-sn-glycerol 3-phosphate + Phosphatidylglycerol (dihexadec-9-enoyl, n-C16:1) in the periplasm. Cardiolipin hydrolase (periplasm, n-C16:1), no gene assigned.
- H2O + 1,2-dihexadec-9-enoyl-sn-glycerol 3-phosphate → 1,2-di-palmitoleoyl-2-sn-glycerol + phosphate in the periplasm. Phosphatidate phosphatase (periplasmic, n-C16:1), encoded by BPCIENNM_02915.
- H2O + 1,2-dihexadec-9-enoyl-sn-glycerol 3-phosphate → 1-hexadec-9-enoyl-sn-glycerol 3-phosphate + hydron + palmitoleate in the periplasm. Phospholipase A2 (phosphatidate, n-C16:1) (periplasm), encoded by BPCIENNM_00194.
- 1-hexadec-9-enoyl-sn-glycerol 3-phosphate + H2O → sn-glycerol 3-phosphate(2-) + hydron + palmitoleate in the periplasm. Lysophospholipase L1 (2-acylglycerophosphotidate, n-C16:1) (periplasm), encoded by BPCIENNM_03861.
- H2O + 1,2-dihexadec-9-enoyl-sn-glycerol 3-phosphate → 2-hexadec-9-enoyl-sn-glycerol 3-phosphate + palmitoleate in the periplasm. Phospholipase A1 (phosphatidate, n-C16:1) (periplasm), encoded by BPCIENNM_00194.
- H2O + Phosphatidylglycerol (dihexadec-9-enoyl, n-C16:1) → 2-Acyl-sn-glycero-3-phosphoglycerol (n-C16:1) + hydron + palmitoleate in the periplasm. Phospholipase A1 (phosphatidylglycerol, n-C16:1) (periplasm), encoded by BPCIENNM_00194.
- H2O + Phosphatidylglycerol (dihexadec-9-enoyl, n-C16:1) → 1-Acyl-sn-glycero-3-phosphoglycerol (n-C16:1) + hydron + palmitoleate in the periplasm. Phospholipase A2 (phosphatidylglycerol, n-C16:1) (periplasm), encoded by BPCIENNM_00194.
- 1-Acyl-sn-glycero-3-phosphoglycerol (n-C16:1) + H2O → sn-glycero-3-phosphoglycerol(1-) + hydron + palmitoleate in the periplasm. Lysophospholipase L1 (2-acylglycerophosphoglycerol, n-C16:1) (periplasm), encoded by BPCIENNM_03861.
- 2 Phosphatidylglycerol (ditetradec-7-enoyl, n-C14:1) ⇌ Cardiolipin (tetratetradec-7-enoyl, n-C14:1) + glycerol in the periplasm. Cardiolipin synthase (periplasmic, n-C14:1), encoded by BPCIENNM_03001 or BPCIENNM_03548.
- Cardiolipin (tetratetradec-7-enoyl, n-C14:1) + H2O → hydron + 1,2-ditetradec-7-enoyl-sn-glycerol 3-phosphate + Phosphatidylglycerol (ditetradec-7-enoyl, n-C14:1) in the periplasm. Cardiolipin hydrolase (periplasm, n-C14:1), no gene assigned.
- H2O + 1,2-ditetradec-7-enoyl-sn-glycerol 3-phosphate → 1,2-di-(7Z-tetradecenoyl)-sn-glycerol + phosphate in the periplasm. Phosphatidate phosphatase (periplasmic, n-C14:1), encoded by BPCIENNM_02915.
- H2O + 1,2-ditetradec-7-enoyl-sn-glycerol 3-phosphate → 1-tetradec-7-enoyl-sn-glycerol 3-phosphate + hydron + myristoleate in the periplasm. Phospholipase A2 (phosphatidate, n-C14:1) (periplasm), encoded by BPCIENNM_00194.
- 1-tetradec-7-enoyl-sn-glycerol 3-phosphate + H2O → sn-glycerol 3-phosphate(2-) + hydron + myristoleate in the periplasm. Lysophospholipase L1 (2-acylglycerophosphotidate, n-C14:1) (periplasm), encoded by BPCIENNM_03861.
- H2O + 1,2-ditetradec-7-enoyl-sn-glycerol 3-phosphate → 2-tetradec-7-enoyl-sn-glycerol 3-phosphate + myristoleate in the periplasm. Phospholipase A1 (phosphatidate, n-C14:1) (periplasm), encoded by BPCIENNM_00194.
- H2O + Phosphatidylglycerol (ditetradec-7-enoyl, n-C14:1) → 2-Acyl-sn-glycero-3-phosphoglycerol (n-C14:1) + hydron + myristoleate in the periplasm. Phospholipase A1 (phosphatidylglycerol, n-C14:1) (periplasm), encoded by BPCIENNM_00194.
- H2O + Phosphatidylglycerol (ditetradec-7-enoyl, n-C14:1) → 1-Acyl-sn-glycero-3-phosphoglycerol (n-C14:1) + hydron + myristoleate in the periplasm. Phospholipase A2 (phosphatidylglycerol, n-C14:1) (periplasm), encoded by BPCIENNM_00194.
- 1-Acyl-sn-glycero-3-phosphoglycerol (n-C14:1) + H2O → sn-glycero-3-phosphoglycerol(1-) + hydron + myristoleate in the periplasm. Lysophospholipase L1 (2-acylglycerophosphoglycerol, n-C14:1) (periplasm), encoded by BPCIENNM_03861.
- H2O + Phosphatidylglycerophosphate (ditetradec-7-enoyl, n-C14:1) → Phosphatidylglycerol (ditetradec-7-enoyl, n-C14:1) + phosphate in the periplasm. Phosphatidylglycerol phosphate phosphatase (periplasm, n-C14:1), encoded by BPCIENNM_03939 or BPCIENNM_02915.
- H2O + Phosphatidylglycerophosphate (dihexadecanoyl, n-C16:0) → Phosphatidylglycerol (dihexadecanoyl, n-C16:0) + phosphate in the periplasm. Phosphatidylglycerol phosphate phosphatase (periplasm, n-C16:0), encoded by BPCIENNM_03939 or BPCIENNM_02915.
- H2O + Phosphatidylglycerophosphate (dioctadecanoyl, n-C18:0) → Phosphatidylglycerol (dioctadecanoyl, n-C18:0) + phosphate in the periplasm. Phosphatidylglycerol phosphate phosphatase (periplasm, n-C18:0), encoded by BPCIENNM_03939 or BPCIENNM_02915.
- 2-tetradec-7-enoyl-sn-glycerol 3-phosphate + H2O → sn-glycerol 3-phosphate(2-) + 2 hydron + myristoleate in the cytosol. Lysophospholipase L2 (2-acylglycerophosphotidate, n-C14:1), encoded by BPCIENNM_00198.
- CDP-dipalmitoyl-sn-glycerol(2-) + sn-glycerol 3-phosphate(2-) → cytidine 5'-monophosphate(2-) + hydron + Phosphatidylglycerophosphate (dihexadecanoyl, n-C16:0) in the cytosol. Phosphatidylglycerol synthase (n-C16:0), encoded by BPCIENNM_02232.
- H2O + Phosphatidylglycerophosphate (dihexadecanoyl, n-C16:0) → Phosphatidylglycerol (dihexadecanoyl, n-C16:0) + phosphate in the cytosol. Phosphatidylglycerol phosphate phosphatase (n-C16:0), encoded by BPCIENNM_03939 or BPCIENNM_02915.
- Two linked disacharide pentapeptide murein units (uncrosslinked, middle of chain) → D-alanine + Two disacharide linked murein units, pentapeptide crosslinked tetrapeptide (A2pm->D-ala) (middle of chain) in the periplasm. Murein crosslinking transpeptidase 1A:(A2pm->D-ala) (periplasm), encoded by (BPCIENNM_03697 and BPCIENNM_04281 and BPCIENNM_00479) or (BPCIENNM_03697 and BPCIENNM_04281 and BPCIENNM_04218).
- H2O + Two disacharide linked murein units, pentapeptide crosslinked tetrapeptide (A2pm->D-ala) (middle of chain) → D-alanine + Two disacharide linked murein units, tetrapeptide corsslinked tetrapeptide (A2pm->D-ala) (middle of chain) in the periplasm. Murein D,D-carboxypeptidase (murein5px4p) (periplasm), encoded by BPCIENNM_03700 or BPCIENNM_00675 or BPCIENNM_03493 or BPCIENNM_02066 or BPCIENNM_03981 or BPCIENNM_01582.
- H2O + Two disacharide linked murein units, tetrapeptide corsslinked tetrapeptide (A2pm->D-ala) (middle of chain) → Two linked disacharide tetrapeptide murein units (uncrosslinked, middle of chain) in the periplasm. Murein D,D-endopeptidase (murein4px4p) (periplasm), encoded by BPCIENNM_00675 or BPCIENNM_01671 or BPCIENNM_01863 or BPCIENNM_02509 or BPCIENNM_02285 or BPCIENNM_01819 or BPCIENNM_03981.
- Two linked disacharide tetrapeptide murein units (uncrosslinked, middle of chain) → 2 N-Acetyl-D-glucosamine(anhydrous)N-Acetylmuramyl-tetrapeptide in the periplasm. Murein lytic transglycosylase (murein4p4p) (periplasm), encoded by BPCIENNM_00997 or BPCIENNM_04374 or BPCIENNM_01170 or BPCIENNM_01291 or BPCIENNM_03061 or BPCIENNM_01455 or BPCIENNM_04155 or BPCIENNM_03136.
- N-Acetyl-D-glucosamine(anhydrous)N-Acetylmuramyl-tetrapeptide + H2O → L-alanine-D-glutamate-meso-2,6-diaminoheptanedioate-D-alanine + N-Acetyl-D-glucosamine(anhydrous)N-Acetylmuramic acid in the periplasm. N-Acetyl-D-glucosamine(anhydrous)N-Acetylmuramyl-tetrapeptide amidase (periplasm), encoded by BPCIENNM_01166 or BPCIENNM_04641 or BPCIENNM_01577 or BPCIENNM_03422.
- L-alanine-D-glutamate-meso-2,6-diaminoheptanedioate-D-alanine + H2O → L-alanine-D-glutamate-meso-2,6-diaminoheptanedioate + D-alanine in the periplasm. Tetrapeptide L,D-carboxypeptidase (periplasm), encoded by BPCIENNM_01819.
- N-Acetyl-D-glucosamine(anhydrous)N-Acetylmuramyl-tetrapeptide + H2O → D-alanine + N-Acetyl-D-glucosamine(anhydrous)N-Acetylmuramyl-tripeptide in the periplasm. N-Acetyl-D-glucosamine(anhydrous)N-Acetylmuramyl-tetrapeptide L,D-carboxypeptidase (periplasmic), encoded by BPCIENNM_01819.
- N-Acetyl-D-glucosamine(anhydrous)N-Acetylmuramyl-tripeptide + H2O → L-alanine-D-glutamate-meso-2,6-diaminoheptanedioate + N-Acetyl-D-glucosamine(anhydrous)N-Acetylmuramic acid in the periplasm. N-Acetyl-D-glucosamine(anhydrous)N-Acetylmuramyl-tripeptide amidase (periplasm), encoded by BPCIENNM_04641 or BPCIENNM_01577 or BPCIENNM_01166 or BPCIENNM_03422.
- H2O + Two linked disacharide tetrapeptide murein units (uncrosslinked, middle of chain) → D-alanine + Two linked disacharide tetrapeptide and tripeptide murein units (uncrosslinked, middle of chain) in the periplasm. Murein L,D-carboxypeptidase (murein4p4p) (periplasm), encoded by BPCIENNM_03363 or BPCIENNM_02073 or BPCIENNM_03120 or BPCIENNM_02484 or BPCIENNM_03517.
- H2O + Two linked disacharide tetrapeptide and tripeptide murein units (uncrosslinked, middle of chain) → D-alanine + Two linked disacharide tripeptide murein units (uncrosslinked, middle of chain) in the periplasm. Murein L,D-carboxypeptidase (murein4p3p) (periplasm), encoded by BPCIENNM_03120 or BPCIENNM_03517 or BPCIENNM_02073 or BPCIENNM_02484 or BPCIENNM_03363.
- Two linked disacharide tripeptide murein units (uncrosslinked, middle of chain) → 2 N-Acetyl-D-glucosamine(anhydrous)N-Acetylmuramyl-tripeptide in the periplasm. Murein lytic transglycosylase (murein3p3p) (periplasm), encoded by BPCIENNM_04374 or BPCIENNM_01170 or BPCIENNM_01291 or BPCIENNM_03061 or BPCIENNM_00997 or BPCIENNM_01455 or BPCIENNM_04155 or BPCIENNM_03136.
- Two linked disacharide tetrapeptide and tripeptide murein units (uncrosslinked, middle of chain) → N-Acetyl-D-glucosamine(anhydrous)N-Acetylmuramyl-tripeptide + N-Acetyl-D-glucosamine(anhydrous)N-Acetylmuramyl-tetrapeptide in the periplasm. Murein lytic transglycosylase (murein4p3p) (periplasm), encoded by BPCIENNM_00997 or BPCIENNM_04374 or BPCIENNM_01170 or BPCIENNM_01291 or BPCIENNM_03061 or BPCIENNM_01455 or BPCIENNM_04155 or BPCIENNM_03136.
- H2O + Two disacharide linked murein units, pentapeptide crosslinked tetrapeptide (A2pm->D-ala) (middle of chain) → D-alanyl-D-alanine zwitterion + Two disacharide linked murein units, tripeptide crosslinked tetrapeptide (A2pm->D-ala) (middle of chain) in the periplasm. Murein L,D-carboxypeptidase (murein5px4p) (periplasm), encoded by BPCIENNM_03363 or BPCIENNM_02073 or BPCIENNM_03120 or BPCIENNM_02484 or BPCIENNM_03517.
- H2O + Two disacharide linked murein units, tripeptide crosslinked tetrapeptide (A2pm->D-ala) (middle of chain) → Two linked disacharide tetrapeptide and tripeptide murein units (uncrosslinked, middle of chain) in the periplasm. Murein D,D-endopeptidase (murein3px4p) (periplasm), encoded by BPCIENNM_00675 or BPCIENNM_01671 or BPCIENNM_01863 or BPCIENNM_02509 or BPCIENNM_02285 or BPCIENNM_01819 or BPCIENNM_03981.
- H2O + Two disacharide linked murein units, pentapeptide crosslinked tetrapeptide (A2pm->D-ala) (middle of chain) → Two linked disacharide pentapeptide and tetrapeptide murein units (uncrosslinked, middle of chain) in the periplasm. Murein D,D-endopeptidase (murein5px4p) (periplasm), encoded by BPCIENNM_00675 or BPCIENNM_01671 or BPCIENNM_01863 or BPCIENNM_01819 or BPCIENNM_03981 or BPCIENNM_02509 or BPCIENNM_02285.
- H2O + Two linked disacharide pentapeptide and tetrapeptide murein units (uncrosslinked, middle of chain) → D-alanine + Two linked disacharide tetrapeptide murein units (uncrosslinked, middle of chain) in the periplasm. Murein D,D-carboxypeptidase (murein5p4p) (periplasm), encoded by BPCIENNM_03700 or BPCIENNM_00675 or BPCIENNM_03493 or BPCIENNM_02066 or BPCIENNM_01582 or BPCIENNM_03981.
- Three linked disacharide pentapeptide murein units (uncrosslinked, middle of chain) → 2 D-alanine + Three disacharide linked murein units (pentapeptide crosslinked tetrapeptide (A2pm->D-ala) tetrapeptide corsslinked tetrapeptide (A2pm->D-ala)) (middle of chain) in the periplasm. Murein crosslinking transpeptidase 1A:(A2pm->D-ala) (periplasm), encoded by (BPCIENNM_03697 and BPCIENNM_04281 and BPCIENNM_00479) or (BPCIENNM_03697 and BPCIENNM_04281 and BPCIENNM_04218).
- H2O + Three disacharide linked murein units (pentapeptide crosslinked tetrapeptide (A2pm->D-ala) tetrapeptide corsslinked tetrapeptide (A2pm->D-ala)) (middle of chain) → D-alanine + Three disacharide linked murein units (tetrapeptide crosslinked tetrapeptide (A2pm->D-ala) & tetrapeptide corsslinked tetrapeptide (A2pm->D-ala)) (middle of chain) in the periplasm. Murein D,D-carboxypeptidase (murein5px4px4p) (periplasm), encoded by BPCIENNM_03700 or BPCIENNM_00675 or BPCIENNM_03493 or BPCIENNM_02066 or BPCIENNM_01582 or BPCIENNM_03981.
- H2O + Three disacharide linked murein units (tetrapeptide crosslinked tetrapeptide (A2pm->D-ala) & tetrapeptide corsslinked tetrapeptide (A2pm->D-ala)) (middle of chain) → Three disacharide linked murein units (tetrapeptide crosslinked tetrapeptide (A2pm->D-ala), one uncrosslinked tetrapaptide) (middle of chain) in the periplasm. Murein D,D-endopeptidase (murein4px4px4p) (periplasm), encoded by BPCIENNM_00675 or BPCIENNM_01671 or BPCIENNM_01863 or BPCIENNM_03981 or BPCIENNM_01819 or BPCIENNM_02509 or BPCIENNM_02285.
- Three disacharide linked murein units (tetrapeptide crosslinked tetrapeptide (A2pm->D-ala), one uncrosslinked tetrapaptide) (middle of chain) → N-Acetyl-D-glucosamine(anhydrous)N-Acetylmuramyl-tetrapeptide + Two disacharide linked murein units, tetrapeptide corsslinked tetrapeptide (A2pm->D-ala) (middle of chain) in the periplasm. Murein lytic transglycosylase (murein4px4p4p) (periplasm), encoded by BPCIENNM_04374 or BPCIENNM_01170 or BPCIENNM_01291 or BPCIENNM_03061 or BPCIENNM_00997 or BPCIENNM_01455 or BPCIENNM_04155 or BPCIENNM_03136.
- Two linked disacharide pentapeptide murein units (uncrosslinked, middle of chain) → D-alanyl-D-alanine zwitterion + Two disacharide linked murein units, pentapeptide corsslinked tripeptide (A2pm->A2pm) (middle of chain) in the periplasm. Murein crosslinking transpeptidase 1B:(A2pm->A2pm) (periplasm), encoded by BPCIENNM_02484 or BPCIENNM_03363.
- H2O + Two disacharide linked murein units, pentapeptide corsslinked tripeptide (A2pm->A2pm) (middle of chain) → D-alanyl-D-alanine zwitterion + Two disacharide linked murein units, tripeptide crosslinked tripeptide (A2pm->A2pm) (middle of chain) in the periplasm. Murein L,D-carboxypeptidase (murein5px3p) (periplasm), encoded by BPCIENNM_03363 or BPCIENNM_02073 or BPCIENNM_03120 or BPCIENNM_02484 or BPCIENNM_03517.
- H2O + Two disacharide linked murein units, tripeptide crosslinked tripeptide (A2pm->A2pm) (middle of chain) → Two linked disacharide tripeptide murein units (uncrosslinked, middle of chain) in the periplasm. Murein L,D-endopeptidase (murein3px3p) (periplasm), encoded by BPCIENNM_01671.
- H2O + Two disacharide linked murein units, pentapeptide corsslinked tripeptide (A2pm->A2pm) (middle of chain) → Two linked disacharide pentapeptide and tripeptide murein units (uncrosslinked, middle of chain) in the periplasm. Murein L,D-endopeptidase (murein5px3p) (periplasm), encoded by BPCIENNM_01671.
- H2O + Two linked disacharide pentapeptide and tripeptide murein units (uncrosslinked, middle of chain) → D-alanine + Two linked disacharide tetrapeptide and tripeptide murein units (uncrosslinked, middle of chain) in the periplasm. Murein D,D-carboxypeptidase (murein5p3p) (periplasm), encoded by BPCIENNM_03700 or BPCIENNM_00675 or BPCIENNM_03493 or BPCIENNM_02066 or BPCIENNM_01582 or BPCIENNM_03981.
- Protein disulfide isomerase II (oxidized) + 2 glutathionate(1-) → Protein disulfide isomerase II (reduced) + glutathione disulfide(2-) in the periplasm. DsbC:glutathione thiotransferase, encoded by BPCIENNM_01078.
- Periplasmic disulfide isomerase/thiol-disulphide oxidase (oxidized) + 2 glutathionate(1-) → Periplasmic disulfide isomerase/thiol-disulphide oxidase (reduced) + glutathione disulfide(2-) in the periplasm. DsbG:glutathione thiotransferase, encoded by BPCIENNM_03727.
- H2O + Phosphatidylethanolamine (ditetradec-7-enoyl, n-C14:1) → 1-Acyl-sn-glycero-3-phosphoethanolamine (n-C14:1) + hydron + myristoleate in the periplasm. Phospholipase A2 (phosphatidylethanolamine, n-C14:1) (periplasm), encoded by BPCIENNM_00194.
- 1-Acyl-sn-glycero-3-phosphoethanolamine (n-C14:1) + H2O → glycerophosphatidylethanolamine + hydron + myristoleate in the periplasm. Lysophospholipase L1 (2-acylglycerophosphoethanolamine, n-C14:1) (periplasm), encoded by BPCIENNM_03861.
- H2O + Phosphatidylethanolamine (dioctadec-11-enoyl, n-C18:1) → 1-Acyl-sn-glycero-3-phosphoethanolamine (n-C18:1) + hydron + oleate in the periplasm. Phospholipase A2 (phosphatidylethanolamine, n-C18:1) (periplasm), encoded by BPCIENNM_00194.
- 1-Acyl-sn-glycero-3-phosphoethanolamine (n-C18:1) + H2O → glycerophosphatidylethanolamine + hydron + oleate in the periplasm. Lysophospholipase L1 (2-acylglycerophosphoethanolamine, n-C18:1) (periplasm), encoded by BPCIENNM_03861.
- H2O + Phosphatidylethanolamine (ditetradecanoyl, n-C14:0) → 1-myristoyl-sn-glycero-3-phosphoethanolamine zwitterion + hydron + tetradecanoate in the periplasm. Phospholipase A2 (phosphatidylethanolamine, n-C14:0) (periplasm), encoded by BPCIENNM_00194.
- H2O + Two linked disacharide pentapeptide murein units (uncrosslinked, middle of chain) → D-alanine + Two linked disacharide pentapeptide and tetrapeptide murein units (uncrosslinked, middle of chain) in the periplasm. Murein D,D-carboxypeptidase (murein5p5p) (periplasm), encoded by BPCIENNM_03700 or BPCIENNM_00675 or BPCIENNM_03493 or BPCIENNM_02066 or BPCIENNM_01582 or BPCIENNM_03981.
- N-Acetyl-D-glucosamine(anhydrous)N-Acetylmuramyl-tetrapeptide + H2O → N-acetyl-D-glucosamine + 1,6-anhydrous-N-Acetylmuramyl-tetrapeptide in the cytosol. N-Acetyl-D-glucosamine(anhydrous)N-Acetylmuramyl-tetrapeptide beta -1,4-N-acetylglucosaminidase, encoded by BPCIENNM_03126.
- 1,6-anhydrous-N-Acetylmuramyl-tetrapeptide + H2O → D-alanine + 1,6-anhydrous-N-Acetylmuramyl-tripeptide in the cytosol. Anhydrous-N-Acetylmuramyl-tetrapeptide L,D-carboxypeptidase, encoded by BPCIENNM_03062.
- 1,6-anhydrous-N-Acetylmuramyl-tetrapeptide + H2O → L-alanine-D-glutamate-meso-2,6-diaminoheptanedioate-D-alanine + 1,6-anhydro-N-acetyl-beta-muramate in the cytosol. Anhydrous-N-Acetylmuramyl-tetrapeptide amidase, encoded by BPCIENNM_04257.
- H2O + Two linked disacharide pentapeptide murein units (uncrosslinked, middle of chain) → D-alanyl-D-alanine zwitterion + Two linked disacharide pentapeptide and tripeptide murein units (uncrosslinked, middle of chain) in the periplasm. Murein L,D-carboxypeptidase (murein5p5p) (periplasm), encoded by BPCIENNM_03120 or BPCIENNM_02484 or BPCIENNM_03517 or BPCIENNM_03363 or BPCIENNM_02073.
- H2O + Phosphatidylglycerophosphate (didodecanoyl, n-C12:0) → Phosphatidylglycerol (didodecanoyl, n-C12:0) + phosphate in the periplasm. Phosphatidylglycerol phosphate phosphatase (periplasm, n-C14:0), encoded by BPCIENNM_03939 or BPCIENNM_02915.
- H2O + Phosphatidylglycerophosphate (dioctadec-11-enoyl, n-C18:1) → Phosphatidylglycerol (dioctadec-11-enoyl, n-C18:1) + phosphate in the periplasm. Phosphatidylglycerol phosphate phosphatase (periplasm, n-C18:1), encoded by BPCIENNM_03939 or BPCIENNM_02915.
- 2-Acyl-sn-glycero-3-phosphoglycerol (n-C14:0) + H2O → sn-glycero-3-phosphoglycerol(1-) + hydron + tetradecanoate in the cytosol. Lysophospholipase L2 (2-acylglycerophosphoglycerol, n-C14:0), encoded by BPCIENNM_00198.
- 2-Acyl-sn-glycero-3-phosphoglycerol (n-C16:0) + H2O → sn-glycero-3-phosphoglycerol(1-) + hydron + hexadecanoate in the cytosol. Lysophospholipase L2 (2-acylglycerophosphoglycerol, n-C16:0), encoded by BPCIENNM_00198.
- 2-Acyl-sn-glycero-3-phosphoglycerol (n-C12:0) + H2O → dodecanoate + sn-glycero-3-phosphoglycerol(1-) + hydron in the cytosol. Lysophospholipase L2 (2-acylglycerophosphoglycerol, n-C12:0), encoded by BPCIENNM_00198.
- (Kdo)2-lipid A(6-) (E. coli) + Phosphatidylethanolamine (dihexadec-9enoyl, n-C16:1) → 1,2-di-palmitoleoyl-2-sn-glycerol + Phosphoethanolamine KDO(2)-lipid (A) in the periplasm. Phosphoethanolamine transferase (c-C16:1), encoded by BPCIENNM_04939.
- CDP-dipalmitoyl-sn-glycerol(2-) + L-serine → cytidine 5'-monophosphate(2-) + hydron + Phosphatidylserine (dihexadecanoyl, n-C16:0) in the cytosol. Phosphatidylserine syntase (n-C16:0), encoded by BPCIENNM_01374.
- H2O + Phosphatidylglycerophosphate (dihexadec-9-enoyl, n-C16:1) → Phosphatidylglycerol (dihexadec-9-enoyl, n-C16:1) + phosphate in the periplasm. Phosphatidylglycerol phosphate phosphatase (periplasm, n-C16:1), encoded by BPCIENNM_03939 or BPCIENNM_02915.
- H2O + Phosphatidylethanolamine (ditetradec-7-enoyl, n-C14:1) → 2-Acyl-sn-glycero-3-phosphoethanolamine (n-C14:1) + hydron + myristoleate in the periplasm. Phospholipase A1 (phosphatidylethanolamine, n-C14:1) (periplasm), encoded by BPCIENNM_00194.
- 2-Acyl-sn-glycero-3-phosphoethanolamine (n-C12:0) + H2O → dodecanoate + glycerophosphatidylethanolamine + hydron in the cytosol. Lysophospholipase L2 (2-acylglycerophosphoethanolamine, n-C12:0), encoded by BPCIENNM_00198.
- H2O + Phosphatidylethanolamine (didodecanoyl, n-C12:0) → PE(12:0/0:0) + dodecanoate + hydron in the periplasm. Phospholipase A2 (phosphatidylethanolamine, n-C12:0) (periplasm), encoded by BPCIENNM_00194.
- 2-dodecanoyl-sn-glycerol 3-phosphate + H2O → dodecanoate + sn-glycerol 3-phosphate(2-) + 2 hydron in the cytosol. Lysophospholipase L2 (2-acylglycerophosphotidate, n-C12:0), encoded by BPCIENNM_00198.
- H2O + Phosphatidylethanolamine (dihexadec-9enoyl, n-C16:1) → 1-Acyl-sn-glycero-3-phosphoethanolamine (n-C16:1) + hydron + palmitoleate in the periplasm. Phospholipase A2 (phosphatidylethanolamine, n-C16:1) (periplasm), encoded by BPCIENNM_00194.
- 1-Acyl-sn-glycero-3-phosphoethanolamine (n-C16:1) + H2O → glycerophosphatidylethanolamine + hydron + palmitoleate in the periplasm. Lysophospholipase L1 (2-acylglycerophosphoethanolamine, n-C16:1) (periplasm), encoded by BPCIENNM_03861.
- 2-tetradecanoyl-sn-glycerol 3-phosphate + H2O → sn-glycerol 3-phosphate(2-) + 2 hydron + tetradecanoate in the cytosol. Lysophospholipase L2 (2-acylglycerophosphotidate, n-C14:0), encoded by BPCIENNM_00198.
- 2-hexadecanoyl-sn-glycerol 3-phosphate + H2O → sn-glycerol 3-phosphate(2-) + 2 hydron + hexadecanoate in the cytosol. Lysophospholipase L2 (2-acylglycerophosphotidate, n-C16:0), encoded by BPCIENNM_00198.
- 2-hexadec-9-enoyl-sn-glycerol 3-phosphate + H2O → sn-glycerol 3-phosphate(2-) + 2 hydron + palmitoleate in the cytosol. Lysophospholipase L2 (2-acylglycerophosphotidate, n-C16:1), encoded by BPCIENNM_00198.
- 2-octadecanoyl-sn-glycerol 3-phosphate + H2O → sn-glycerol 3-phosphate(2-) + 2 hydron + octadecanoate in the cytosol. Lysophospholipase L2 (2-acylglycerophosphotidate, n-C18:0), encoded by BPCIENNM_00198.
- 2-octadec-11-enoyl-sn-glycerol 3-phosphate + H2O → sn-glycerol 3-phosphate(2-) + 2 hydron + oleate in the cytosol. Lysophospholipase L2 (2-acylglycerophosphotidate, n-C18:1), encoded by BPCIENNM_00198.
- GTP(4-) + H2O → Cyclic pyranopterin monophosphate + diphosphate(3-) in the cytosol. Cyclic pyranopterin monophosphate synthase, encoded by BPCIENNM_03555 and BPCIENNM_03557.
- ATP(4-) + (R)-lipoic acid → Lipoyl-AMP + diphosphate(3-) in the cytosol. Lipoate-ATP adenylate transferase, encoded by BPCIENNM_04380.
- Lipoyl-AMP → adenosine 5'-monophosphate(2-) + Lipoate (protein bound) in the cytosol. Lipoyl-adenylate protein ligase, encoded by BPCIENNM_04380.
- H2O + 1-O-methyl-Beta-D-glucuronate → D-glucopyranuronate + methanol in the cytosol. 1-O-Methyl-Beta-D-glucuronidase, encoded by BPCIENNM_02549.
- Fe-enterobactin + H2O → 2-3-dihydroxybenzoylserine trimer-Fe-III in the cytosol. Enterochelin Esterase (Fe containing), encoded by BPCIENNM_03748.
- 2 2-3-dihydroxybenzoylserine trimer-Fe-III + NADPH(4-) → 2 2-3-dihydroxybenzoylserine trimer + 2 iron(2+) + 3 hydron + NADP(3-) in the cytosol. Fe(III)-(2,3-dihydroxybenzoylserine)3 reductase via NADPH, encoded by BPCIENNM_00792.
- (S)-S-adenosyl-L-methionine + tellurite → S-adenosyl-L-homocysteine zwitterion + methanetelluronate(1-) in the cytosol. tellurite methyltransferase, encoded by BPCIENNM_02719.
- (2S)-2-hydroxy-3,4-diketopentyl phosphate(2-) → 3-hydroxy-5-phosphonooxypentane-2,4-dione in the cytosol. Phospho-AI-2 isomerase, encoded by BPCIENNM_02626.
- H2O + Isoprimeverose → D-glucopyranose + D-xylopyranose in the cytosol. ?-D-xyloside xylohydrolase, encoded by BPCIENNM_00025.
- (Kdo)2-lipid A(6-) (E. coli) + Phosphatidylethanolamine (dioctadec-11-enoyl, n-C18:1) → 1,2-di-[(11Z)-octadecenoyl]glycerol + Phosphoethanolamine KDO(2)-lipid (A) in the periplasm. Phosphoethanolamine transferase (c-C16:1), encoded by BPCIENNM_04939.
- FMN + H2O → phosphate + riboflavin in the periplasm. Acid phosphatase (FMN), encoded by BPCIENNM_03973.
- 2-hydroxycyclohepta-1,4,6-triene-1-carboxyl-CoA + H2O → 2-hydroxycyclohepta-1,4,6-triene-1-carboxylate + coenzyme A(4-) in the cytosol. 2-hydroxycyclohepta-1,4,6-triene-1-carboxyl-CoA thioesterase, encoded by BPCIENNM_02743.
- Ecoli_panGEMs__C16463 + H2O → pGpG(3-) in the cytosol. cyclic bis(3'->5')diguanylate 3'-guanylylhydrolase, encoded by BPCIENNM_02345 and BPCIENNM_03499 and BPCIENNM_01818 and BPCIENNM_01614 and BPCIENNM_00345 and BPCIENNM_04757 and BPCIENNM_03898 and BPCIENNM_03088.
- Ecoli_panGEMs__C11478 + (S)-S-adenosyl-L-methionine → Ecoli_panGEMs__C04728 + S-adenosyl-L-homocysteine zwitterion in the cytosol. S-adenosyl-L-methionine:tRNA 5-(aminomethyl)-2-thiouridylate N-methyltransferase, encoded by BPCIENNM_01677.
- Ecoli_panGEMs__cph4 → 7-carboxylato-7-deazaguanine + Ecoli_panGEMs__nh4 in the cytosol. 6-carboxy-5,6,7,8-tetrahydropterin ammonia-lyase, encoded by BPCIENNM_01207.
- Ecoli_panGEMs__acoa + L-glutamine → Ecoli_panGEMs__C02716 + coenzyme A(4-) in the cytosol. acyl-CoA:L-glutamine N-acyltransferase, encoded by BPCIENNM_01138.
- Ecoli_panGEMs__C22293 + H2O → acetate + cytidine in the cytosol. N4-acetylcytidine amidohydrolase, encoded by BPCIENNM_01071.
- Ecoli_panGEMs__C03798 → Ecoli_panGEMs__C03633 in the cytosol. peptidylproline cis-trans-isomerase, encoded by BPCIENNM_00529 and BPCIENNM_00512 and BPCIENNM_00143 and BPCIENNM_04595 and BPCIENNM_04337 and BPCIENNM_03828.
- 2 Ecoli_panGEMs__focytcc553 + Ecoli_panGEMs__h2o2 → 2 Ecoli_panGEMs__ficytc + 2 H2O in the cytosol. ferrocytochrome-c:hydrogen-peroxide oxidoreductase, encoded by BPCIENNM_00356.
- Ecoli_panGEMs__C21171 + H2O → Ecoli_panGEMs__C08362 + Ecoli_panGEMs__C21172 in the cytosol. [Wnt]-O-(9Z)-hexadec-9-enoyl-L-serine acylhydrolase, encoded by BPCIENNM_04620 and BPCIENNM_03649.
- Ecoli_panGEMs__G10599 + Ecoli_panGEMs__G10618 → Ecoli_panGEMs__G00008 + Ecoli_panGEMs__G10622 in the cytosol. dolichyl beta-D-glucosyl-phosphate:alpha-D-Glc-(1->3)-alpha-D-Glc-(1->3)-alpha-D-Man-(1->2)-alpha-D-Man-(1->2)-alpha-D-Man-(1->3)-[alpha-D-Man-(1->2)-alpha-D-Man-(1->3)-[alpha-D-Man-(1->2)-alpha-D-Man-(1->6)]-alpha-D-Man-(1->6)]-beta-D-Man-(1->4)-beta-D-GlcNAc-(1->4)-alpha-D-GlcNAc-diphosphodolichol alpha-1,2-glucosyltransferase (configuration-retaining), encoded by BPCIENNM_03991.
- Ecoli_panGEMs__cdpdag_cho + Ecoli_panGEMs__pglyc_cho → Ecoli_panGEMs__clpn_cho + cytidine 5'-monophosphate(2-) in the cytosol. CDP-diacylglycerol:phosphatidylglycerol diacylglycerolphosphotransferase (CMP-forming), encoded by BPCIENNM_03185.
- glutathionate(1-) → Ecoli_panGEMs__5oxpro + L-cysteinylglycine zwitterion in the cytosol. glutathione gamma-glutamyl cyclotransferase (5-oxo-L-proline producing), encoded by BPCIENNM_03033.
- Ecoli_panGEMs__C11516 + H2O → Ecoli_panGEMs__manglyc + phosphate in the cytosol. 2-O-(alpha-D-mannosyl)-3-phosphoglycerate phosphohydrolase, encoded by BPCIENNM_02190.
- iron(3+) + Ferrichrome minus Fe(III) → Ferrichrome in the extracellular space. Ferrichrome Fe(III)-loading reaction (spontaneous), spontaneous (no gene).
- aerobactinate(3-) + iron(3+) → Aerobactin in the extracellular space. Aerobactin Fe-loading reaction (spontaneous), spontaneous (no gene).
- iron(3+) + Ferroxamine minus Fe(3) → Generic ferrioxamine-Fe-III in the extracellular space. Ferroxamine Fe3-loading reaction (spontaneous), spontaneous (no gene).
- enterobactin + iron(3+) → Fe-enterobactin in the extracellular space. Enterobactin Fe(III) binding (spontaneous), spontaneous (no gene).
- iron(3+) + Fe(III)hydoxamate, unloaded → Fe(III)hydroxamate in the extracellular space. Fe(III) hydroxamate Fe-loading reaction (spontaneaous), spontaneous (no gene).
- Coprogen unloaded (no Fe(III)) + iron(3+) → Coprogen in the extracellular space. Coprogen Fe-loading reaction (spontaneaous), spontaneous (no gene).
- 2 citrate(3-) + iron(3+) → Fe(III)dicitrate in the extracellular space. Dicitrate Fe(III) binding (spontaneous), spontaneous (no gene).
- 2 O16 antigen undecaprenyl diphosphate → hydron + (O16 antigen)x2 undecaprenyl diphosphate + ditrans,polycis-undecaprenyl diphosphate(3-) in the periplasm. O16 antigen polymerase (periplasm), encoded by GAP.
- (O16 antigen)x2 undecaprenyl diphosphate + O16 antigen undecaprenyl diphosphate → hydron + (O16 antigen)x3 undecaprenyl diphosphate + ditrans,polycis-undecaprenyl diphosphate(3-) in the periplasm. O16 antigen polymerase (periplasm), encoded by GAP.
- (O16 antigen)x3 undecaprenyl diphosphate + O16 antigen undecaprenyl diphosphate → hydron + (O16 antigen)x4 undecaprenyl diphosphate + ditrans,polycis-undecaprenyl diphosphate(3-) in the periplasm. O16 antigen polymerase (periplasm), encoded by GAP.
- Core oligosaccharide lipid A + (O16 antigen)x4 undecaprenyl diphosphate → hydron + (O16 antigen)x4 core oligosaccharide lipid A + ditrans,polycis-undecaprenyl diphosphate(3-) in the periplasm. O16 anitgen (x4) ligase (periplasm), encoded by GAP.
- citrate(3-) ⇌ cis-aconitate(3-) + H2O in the cytosol. aconitase (half-reaction A, Citrate hydro-lyase), encoded by BPCIENNM_04249 or BPCIENNM_02917.
- 2 Fe-enterobactin + NADPH(4-) → 2 enterobactin + 2 iron(2+) + hydron + NADP(3-) in the cytosol. Fe-enterobactin reduction via nadph, encoded by BPCIENNM_00792.
- 2 Fe(III)dicitrate + NADPH(4-) → 4 citrate(3-) + 2 iron(2+) + hydron + NADP(3-) in the cytosol. Ferric-dicitrate reductase via nadph, encoded by BPCIENNM_00792.